Pentose and glucuronate interconversions in Lactobacillus crispatus
Subsystem of Lactobacillus crispatus strain UMNLC16 (Tjmoutinho/Lactobacillus), a genome-scale metabolic model of Lactobacillus crispatus. It holds 7 reactions and 8 genes.
The model file names no subsystems; reactions are grouped by the subsystem or pathway that their identifiers have in BiGG, VMH, KEGG or MetaCyc, so a group may be only a fragment of its pathway.

reaction | equation | compartment | EC | gene rule | PMID
D-xylose aldose-ketose-isomerase | Xylose ⇌ D-Lyxulose | cytosol | 5.3.1.5 | 47770__SBML_DOTQSBML_DOT__peg_._1205 | -
UTP:alpha-D-glucose-1-phosphate uridylyltransferase | UTP + Glucose-1-phosphate ⇌ PPi + UDP-glucose | cytosol | 2.7.7.9 | 47770__SBML_DOTQSBML_DOT__peg_._786 | -
rxn05122 | H2O + Digalacturonate ⇌ 2 D-Galacturonate | cytosol | 3.2.1.67 | 47770__SBML_DOTQSBML_DOT__peg_._164 | -
L-ribulose-5-phosphate 3-epimerase | L-ribulose-5-phosphate ⇌ L-Xylulose 5-phosphate | cytosol | 5.-.-.-, 5.1.3.1, 5.1.3.22 | 47770__SBML_DOTQSBML_DOT__peg_._926 | -
L-Arabitol:NADP+ 1-oxidoreductase | NADP + L-Lyxitol ⇌ NADPH + H+ + L-Arabinose | cytosol | 1.1.1.21 | 47770__SBML_DOTQSBML_DOT__peg_._1660 or 47770__SBML_DOTQSBML_DOT__peg_._271 | -
L-Arabinose aldose-ketose-isomerase | L-Arabinose ⇌ L-Ribulose | cytosol | 5.3.1.4 | 47770__SBML_DOTQSBML_DOT__peg_._1211 | -
L-xylulose 1-phosphate glycolaldehyde-lyase (glycerone-phosphate-forming) | L-Xylulose 1-phosphate ⇌ Glycerone-phosphate + Glycolaldehyde | cytosol | 4.1.2.19 | 47770__SBML_DOTQSBML_DOT__peg_._811 | -